AGORA2 Escherichia coli P0305260 2: Tyrosine metabolism
Organism: Escherichia coli P0305260 2
6 reactions and 7 genes.

reaction | equation | compartment | EC | gene rule | PMID
L_AROND: Arogenate dehydrogenase (NAD+) | L-Arogenate + NAD+ ⇌ CO2 + NADH + L-tyrosine | cytosol | 1.3.1.43 | 1125645.3.2883_10_23.peg | -
2IMZS: 2-iminoacetate synthase | S-Adenosyl-L-methionine + NADPH + L-tyrosine ⇌ 5-Deoxyadenosine + H+ + Iminoglycine + L-methionine + NADP+ + p-Cresol | cytosol | - | 1125645.3.4382.peg | -
TYRTA: Tyrosine Transaminase | 2-Oxoglutarate + L-tyrosine ⇌ 3-(4-hydroxyphenyl)pyruvate + L-glutamate | cytosol | 2.6.1.1, 2.6.1.5, 2.6.1.57, 2.6.1.9 | 1125645.3.1132_21.peg or 1125645.3.2294_20.peg or 1125645.3.4454_16.peg | -
34HPPOR: 4-Hydroxyphenylpyruvate:Oxygen Oxidoreductase | 3-(4-hydroxyphenyl)pyruvate + O2 → CO2 + homogentisate | cytosol | 1.13.11.27 | ECP03052602_RS23565 | -
PPND: prephenate dehydrogenase | NAD+ + Prephenate → 3-(4-hydroxyphenyl)pyruvate + CO2 + NADH | cytosol | 1.3.1.12 | 1125645.3.2883_10_23.peg | -
PPND2: PrephenateNADP+ oxidoreductase(decarboxylating) | NADP+ + Prephenate → 3-(4-hydroxyphenyl)pyruvate + CO2 + NADPH | cytosol | 1.3.1.13 | ECP03052602_RS14865 | -

Genes: 1125645.3.4382.peg, ECP03052602_RS23565, 1125645.3.2883_10_23.peg, ECP03052602_RS14865, 1125645.3.1132_21.peg, 1125645.3.2294_20.peg, 1125645.3.4454_16.peg